1262755.0 (lanl/friendlyNets): One carbon pool by folate
Organism: Blautia sp. CAG:237
9 reactions and 10 genes.
The model file names no subsystems; reactions are grouped by the subsystem or pathway that their identifiers have in BiGG, VMH, KEGG or MetaCyc, so a group may be only a fragment of its pathway.

- NADP + 5-Methyltetrahydrofolate <-> NADPH + 5-10-Methylenetetrahydrofolate + H+ in the cytosol. 5-methyltetrahydrofolate:NADP+ oxidoreductase (EC 1.5.1.20), encoded by CDB78438.1.
- NADP + 5-10-Methylenetetrahydrofolate <-> 5-10-Methenyltetrahydrofolate + NADPH in the cytosol. 5,10-methylenetetrahydrofolate:NADP+ oxidoreductase (EC 1.5.1.5), encoded by CDB76471.1.
- H2O + 5-10-Methenyltetrahydrofolate <-> H+ + 10-Formyltetrahydrofolate in the cytosol. 5,10-Methenyltetrahydrofolate 5-hydrolase(decyclizing) (EC 3.5.4.9), encoded by CDB76471.1.
- NH3 + 5-10-Methenyltetrahydrofolate -> 5-Formiminotetrahydrofolate + 2 H+ in the cytosol. 5-Formiminotetrahydrofolate ammonia-lyase (cyclizing) (EC 4.3.1.4), encoded by CDB76470.1.
- N-Formyl-GAR + 2 H+ + Tetrahydrofolate <-> GAR + H2O + 5-10-Methenyltetrahydrofolate in the cytosol. rxn03005 (EC 2.1.2.2), encoded by CDB76734.1.
- 5-Formyltetrahydrofolate + ATP -> ADP + Phosphate + 5-10-Methenyltetrahydrofolate in the cytosol. 5-Formyltetrahydrofolate cyclo-ligase (ADP-forming) (EC 6.3.3.2), encoded by CDB77076.1.
- Tetrahydrofolate + ATP + Formate -> ADP + Phosphate + 10-Formyltetrahydrofolate in the cytosol. Formate:tetrahydrofolate ligase (ADP-forming) (EC 6.3.4.3), encoded by CDB78450.1 or CDB78448.1 or CDB77254.1 or CDB78449.1.
- NADP + Tetrahydrofolate <-> NADPH + H+ + Dihydrofolate in the cytosol. 5,6,7,8-Tetrahydrofolate:NADP+ oxidoreductase (EC 1.5.1.3), encoded by CDB76367.1.
- Dihydrofolate + NADP <-> Folate + NADPH + H+ in the cytosol. Dihydrofolate:NADP+ oxidoreductase (EC 1.5.1.3), encoded by CDB76367.1.

Genes: CDB78438.1, CDB76471.1, CDB76470.1, CDB77076.1, CDB78450.1, CDB78448.1, CDB77254.1, CDB78449.1, CDB76734.1, CDB76367.1